iDT1294Photo (wasd-2025/PNSB): Exchange
Organism: an organism or community that the file does not name
35 reactions.
The model file names no subsystems; reactions are grouped by the subsystem or pathway that their identifiers have in BiGG, VMH, KEGG or MetaCyc, so a group may be only a fragment of its pathway.

Boundary reactions, unknown, both ways: Borate.
Boundary reactions, unknown, leaves the system: 4-Aminobutanoate; Trans 4 Hydroxy L proline; 5-Dehydro-D-gluconate; 5-Oxoproline; Acetoacetate; N-Acetyl-L-glutamate; N-Acetyl-D-mannosamine; 2-Oxoglutarate; L-Arabinose; L-Asparagine; Citramalate; Dihydroxyacetone; Ethanolamine; D-Fructose 6-phosphate; Fumarate; D-Glucose 1-phosphate; D-Glucose 6-phosphate; D-Galactose; Gamma-hydroxybutyrate; D-Gluconate; L-Glutamate; Glycolate; Glycogen C6H10O5; Hydroxypyruvate; Hexanoate (n-C6:0); Myo-Inositol; Inosine; L-Lactate; D-Malate; L-Malate; Maltotriose; D-Mannose; L-Serine; D-Xylose.